Purine synthesis in Blautia torques ERR2221100
Subsystem of AGORA2 Blautia torques ERR2221100, a genome-scale metabolic model of Blautia torques ERR2221100, version 2.01. It holds 11 reactions and 9 genes.

1. adenylsuccinate lyase, EC 4.3.2.2
   N6-(1,2-Dicarboxyethyl)-AMP ⇌ AMP + Fumarate  (cytosol)
   Genes: ERR2221100.contigs.RAST.CDS.547
   Rhea 16856; KEGG R01083; MetaNetX MNXR95493

2. adenylosuccinate lyase, EC 4.3.2.2
   (S)-2-[5-Amino-1-(5-phospho-D-ribosyl)imidazole-4-carboxamido]succinate ⇌ 5-Amino-1-(5-Phospho-D-ribosyl)imidazole-4-carboxamide + Fumarate  (cytosol)
   Genes: ERR2221100.contigs.RAST.CDS.547
   MetaNetX MNXR95494

3. Phosphoribosylaminoimidazolecarboxamide Formyltransferase, EC 2.1.2.3
   10-Formyltetrahydrofolate + 5-Amino-1-(5-Phospho-D-ribosyl)imidazole-4-carboxamide ⇌ 5-Formamido-1-(5-phospho-D-ribosyl)imidazole-4-carboxamide + 5,6,7,8-Tetrahydrofolate  (cytosol)
   Genes: ERR2221100.contigs.RAST.CDS.33 and ERR2221100.contigs.RAST.CDS.33
   Rhea 22195; KEGG R04560; MetaNetX MNXR95639

4. IMP Cyclohydrolase, EC 2.1.2.3, 3.5.4.10
   H2O + IMP ⇌ 5-Formamido-1-(5-phospho-D-ribosyl)imidazole-4-carboxamide  (cytosol)
   Genes: ERR2221100.contigs.RAST.CDS.33 and ERR2221100.contigs.RAST.CDS.33
   Rhea 18448; KEGG R01127; MetaNetX MNXR100783

5. Glutamine Phosphoribosyldiphosphate Amidotransferase, EC 2.4.2.14
   L-glutamine + H2O + 5-Phospho-alpha-D-ribose 1-diphosphate → L-glutamate + Diphosphate + 5-Phospho-beta-D-ribosylamine  (cytosol)
   Genes: ERR2221100.contigs.RAST.CDS.546
   Rhea 14908; KEGG R01072; MetaNetX MNXR100287

6. phosphoribosylglycinamide synthetase, EC 6.3.4.13
   ATP + Glycine + 5-Phospho-beta-D-ribosylamine → ADP + N1-(5-Phospho-D-ribosyl)glycinamide + H+ + phosphate  (cytosol)
   Genes: ERR2221100.contigs.RAST.CDS.720
   MetaNetX MNXR69784

7. phosphoribosylglycinamide formyltransferase, irreversible, EC 2.1.2.2
   10-Formyltetrahydrofolate + N1-(5-Phospho-D-ribosyl)glycinamide → N2-Formyl-N1-(5-phospho-D-ribosyl)glycinamide + H+ + 5,6,7,8-Tetrahydrofolate  (cytosol)
   Genes: ERR2221100.contigs.RAST.CDS.719
   MetaNetX MNXR2551

8. Phosphoribosylformylglycinamidine Synthase, EC 6.3.5.3
   ATP + N2-Formyl-N1-(5-phospho-D-ribosyl)glycinamide + L-glutamine + H2O → ADP + 2-(Formamido)-N1-(5-phospho-D-ribosyl)acetamidine + L-glutamate + H+ + phosphate  (cytosol)
   Genes: ERR2221100.contigs.RAST.CDS.2222 and unknown gene and ERR2221100.contigs.RAST.CDS.2222
   MetaNetX MNXR103165

9. phosphoribosylaminoimidazole synthase, EC 6.3.3.1
   ATP + 2-(Formamido)-N1-(5-phospho-D-ribosyl)acetamidine → ADP + 5-amino-1-(5-phospho-D-ribosyl)imidazole + 2 H+ + phosphate  (cytosol)
   Genes: ERR2221100.contigs.RAST.CDS.718
   MetaNetX MNXR103157

10. Phosphoribosylaminoimidazole carboxylase, EC 4.1.1.21
   5-amino-1-(5-phospho-D-ribosyl)imidazole + ATP + Bicarbonate → 5-amino-1-(5-phospho-D-ribosyl)imidazole-4-carboxylate + ADP + H+ + phosphate  (cytosol)
   Genes: unknown gene and ERR2221100.contigs.RAST.CDS.717
   MetaNetX MNXR79878

11. phosphoribosylaminoimidazolesuccinocarboxamide synthase, EC 6.3.2.6
   5-amino-1-(5-phospho-D-ribosyl)imidazole-4-carboxylate + L-aspartate + ATP → (S)-2-[5-Amino-1-(5-phospho-D-ribosyl)imidazole-4-carboxamido]succinate + ADP + H+ + phosphate  (cytosol)
   Genes: ERR2221100.contigs.RAST.CDS.2397
   MetaNetX MNXR103158

Genes: ERR2221100.contigs.RAST.CDS.547, ERR2221100.contigs.RAST.CDS.33, ERR2221100.contigs.RAST.CDS.717, ERR2221100.contigs.RAST.CDS.719, ERR2221100.contigs.RAST.CDS.546, ERR2221100.contigs.RAST.CDS.720, ERR2221100.contigs.RAST.CDS.718, ERR2221100.contigs.RAST.CDS.2397, ERR2221100.contigs.RAST.CDS.2222